# Porphyrin metabolism - Lacinutrix sp. WUR7
KEGG pathway lacw00860
Organism: Lacinutrix sp. WUR7 (Prokaryotes > Bacteria > Bacteroidota > Lacinutrix)
Projected from a reference pathway through KEGG orthologs, so not all of it need apply to this organism.
Only part of this genome's gene assignments is listed here.
Class: Metabolism > Metabolism of cofactors and vitamins

## Heme biosynthesis, plants and bacteria, glutamate => heme (module M00121, complete in this genome)
1) L-Glutamate => L-Glutamyl-tRNA(Glu). Reaction R05578.
2) L-Glutamyl-tRNA(Glu) => (S)-4-Amino-5-oxopentanoate. L-Glutamyl-tRNA(Glu) + NADPH + H+ <=> (S)-4-Amino-5-oxopentanoate + tRNA(Glu) + NADP+ (R04109, EC 1.2.1.70). Catalysed by glutamyl-tRNA reductase: hemA (FG167_05990).
3) (S)-4-Amino-5-oxopentanoate => 5-Aminolevulinate. 5-Aminolevulinate <=> (S)-4-Amino-5-oxopentanoate (R02272, EC 5.4.3.8). Catalysed by glutamate-1-semialdehyde 2,1-aminomutase: hemL (FG167_09215).
4) 5-Aminolevulinate => Porphobilinogen. 2 5-Aminolevulinate <=> Porphobilinogen + 2 H2O (R00036, EC 4.2.1.24). Catalysed by porphobilinogen synthase: hemB (FG167_05955).
5) Porphobilinogen => Hydroxymethylbilane. 4 Porphobilinogen + H2O <=> Hydroxymethylbilane + 4 Ammonia (R00084, EC 2.5.1.61). Catalysed by hydroxymethylbilane synthase: hemC (FG167_05985).
6) Hydroxymethylbilane => Uroporphyrinogen III. Reaction R03165.
7) Uroporphyrinogen III => Coproporphyrinogen III. Uroporphyrinogen III <=> Coproporphyrinogen III + 4 CO2 (R03197, EC 4.1.1.37). Catalysed by uroporphyrinogen decarboxylase: hemE (FG167_05980).
8) Coproporphyrinogen III => Protoporphyrinogen IX. Coproporphyrinogen III + Oxygen <=> Protoporphyrinogen IX + 2 CO2 + 2 H2O (R03220, EC 1.3.3.3). Catalysed by coproporphyrinogen III oxidase: hemF (FG167_05965). Alternatively: Coproporphyrinogen III + 2 S-Adenosyl-L-methionine <=> Protoporphyrinogen IX + 2 CO2 + 2 L-Methionine + 2 5'-Deoxyadenosine (R06895, EC 1.3.98.3). Catalysed by oxygen-independent coproporphyrinogen III oxidase: hemN (FG167_11625).
9) Protoporphyrinogen IX => Protoporphyrin. Reaction R03222 or R09489 or R12605.
10) Protoporphyrin => Heme. Reaction R00310.

## Further reactions
- Uroporphyrinogen III => Precorrin 2. 2 S-Adenosyl-L-methionine + Uroporphyrinogen III <=> 2 S-Adenosyl-L-homocysteine + Precorrin 2 (R03194, EC 2.1.1.107). Catalysed by uroporphyrin-III C-methyltransferase: cobA (FG167_08285).
- Uroporphyrinogen I => Coproporphyrinogen I. Uroporphyrinogen I <=> Coproporphyrinogen I + 4 CO2 (R04972, EC 4.1.1.37). Catalysed by uroporphyrinogen decarboxylase: hemE.
- Heme => Heme O. Heme + H2O + trans,trans-Farnesyl diphosphate <=> Heme O + Diphosphate (R07411, EC 2.5.1.141). Catalysed by heme o synthase: cyoE (FG167_07530).

## Modules complete in this genome
- Heme biosynthesis, plants and bacteria, glutamate => heme (M00121)
